Cardiolipin Biosynthesis CL(20:4(5Z,8Z,11Z,14Z)/22:5(4Z,7Z,10Z,13Z,16Z)/22:5(7Z,10Z,13Z,16Z,19Z)/18:4(6Z,9Z,12Z,15Z)) (SMP0254057)

Organism: Homo sapiens
Category: Metabolite Pathway / Metabolic

Description:
Cardiolipin (CL) is an important component of the inner mitochondrial membrane where it constitutes about 20% of the total lipid composition. It is essential for the optimal function of numerous enzymes that are involved in mitochondrial energy metabolism (Wikipedia). Cardiolipin biosynthesis occurs mainly in the mitochondria, but there also exists an alternative synthesis route for CDP-diacylglycerol that takes place in the endoplasmic reticulum. This second route may supplement this pathway. All membrane-localized enzymes are coloured dark green in the image. First, dihydroxyacetone phosphate (or glycerone phosphate) from glycolysis is used by the cytosolic enzyme glycerol-3-phosphate dehydrogenase [NAD(+)] to synthesize sn-glycerol 3-phosphate. Second, the mitochondrial outer membrane enzyme glycerol-3-phosphate acyltransferase esterifies an acyl-group to the sn-1 position of sn-glycerol 3-phosphate to form 1-acyl-sn-glycerol 3-phosphate (lysophosphatidic acid or LPA). Third, the enzyme 1-acyl-sn-glycerol-3-phosphate acyltransferase converts LPA into phosphatidic acid (PA or 1,2-diacyl-sn-glycerol 3-phosphate) by esterifying an acyl-group to the sn-2 position of the glycerol backbone. PA is then transferred to the inner mitochondrial membrane to continue cardiolipin synthesis. Fourth, magnesium-dependent phosphatidate cytidylyltransferase catalyzes the conversion of PA into CDP-diacylglycerol. Fifth, CDP-diacylglycerol--glycerol-3-phosphate 3-phosphatidyltransferase synthesizes phosphatidylglycerophosphate (PGP). Sixth, phosphatidylglycerophosphatase and protein-tyrosine phosphatase dephosphorylates PGP to form phosphatidylglycerol (PG). Last, cardiolipin synthase catalyzes the synthesis of cardiolipin by transferring a phosphatidyl group from a second CDP-diacylglycerol to PG. It requires a divalent metal cation cofactor.

Proteins:
Glycerol-3-phosphate dehydrogenase [NAD(+)], cytoplasmic (GPD1, P21695); 1-Acyl-sn-glycerol-3-phosphate acyltransferase epsilon (AGPAT5, Q9NUQ2); Phosphatidate cytidylyltransferase 2 (CDS2, O95674); CDP-diacylglycerol--glycerol-3-phosphate 3-phosphatidyltransferase, mitochondrial (PGS1, Q32NB8); Phosphatidylglycerophosphatase and protein-tyrosine phosphatase 1 (PTPMT1, Q8WUK0); Cardiolipin synthase (CRLS1, Q9UJA2); Glycerol-3-phosphate acyltransferase

Genes in the diagram:
GPAM

Metabolites:
Arachidonyl-CoA; CDP-DG(20:4(5Z,8Z,11Z,14Z)/22:5(4Z,7Z,10Z,13Z,16Z)); Coenzyme A; Cytidine monophosphate; Cytidine triphosphate; Dihydroxyacetone phosphate; Glycerol 3-phosphate; Hydrogen Ion; LysoPA(20:4(5Z,8Z,11Z,14Z)/0:0); NAD; NADH; Osbondoyl-CoA; PA(20:4(5Z,8Z,11Z,14Z)/22:5(4Z,7Z,10Z,13Z,16Z)); PG(16:0/16:0); PGP(20:4(5Z,8Z,11Z,14Z)/22:5(4Z,7Z,10Z,13Z,16Z)); Phosphate; Pyrophosphate; Water

Reactions among these elements:
1. Dihydroxyacetone phosphate + NADH => Glycerol 3-phosphate + NAD; enzyme: Glycerol-3-phosphate dehydrogenase [NAD(+)], cytoplasmic (GPD1)
2. Arachidonyl-CoA + Glycerol 3-phosphate => Coenzyme A + LysoPA(20:4(5Z,8Z,11Z,14Z)/0:0); enzyme: Glycerol-3-phosphate acyltransferase (GPAM)
3. LysoPA(20:4(5Z,8Z,11Z,14Z)/0:0) + Osbondoyl-CoA => PA(20:4(5Z,8Z,11Z,14Z)/22:5(4Z,7Z,10Z,13Z,16Z)) + Coenzyme A; enzyme: 1-Acyl-sn-glycerol-3-phosphate acyltransferase epsilon (AGPAT5)
4. Cytidine triphosphate + PA(20:4(5Z,8Z,11Z,14Z)/22:5(4Z,7Z,10Z,13Z,16Z)) => Pyrophosphate + CDP-DG(20:4(5Z,8Z,11Z,14Z)/22:5(4Z,7Z,10Z,13Z,16Z)); enzyme: Phosphatidate cytidylyltransferase 2 (CDS2)
5. CDP-DG(20:4(5Z,8Z,11Z,14Z)/22:5(4Z,7Z,10Z,13Z,16Z)) + Glycerol 3-phosphate => PGP(20:4(5Z,8Z,11Z,14Z)/22:5(4Z,7Z,10Z,13Z,16Z)) + Cytidine monophosphate; enzyme: CDP-diacylglycerol--glycerol-3-phosphate 3-phosphatidyltransferase, mitochondrial (PGS1)

References:
PMID 16678169, PMID 21173190, PMID 22409430, PMID 16460752, PMID 24549054, PMID 7772607, PMID 14702039, PMID 17974005